# RNA polymerase - Pseudomonas sp. ML2-2023-3
KEGG pathway psml03020
Organism: Pseudomonas sp. ML2-2023-3 (Prokaryotes > Bacteria > other Gammaproteobacteria > Pseudomonas)
Projected from a reference pathway through KEGG orthologs, so not all of it need apply to this organism.
Only part of this genome's gene assignments is listed here.
Class: Genetic Information Processing > Transcription

Genes:
- rpoA (V6P94_05770): DNA-directed RNA polymerase subunit alpha [K03040; EC 2.7.7.6]
- rpoB (V6P94_05610): DNA-directed RNA polymerase subunit beta [K03043; EC 2.7.7.6]
- rpoC (V6P94_05615): DNA-directed RNA polymerase subunit beta' [K03046; EC 2.7.7.6]
- rpoZ (V6P94_03845): DNA-directed RNA polymerase subunit omega [K03060; EC 2.7.7.6]
